Lactobacillus sakei strain RI-404 (Tjmoutinho/Lactobacillus): Nicotinate and nicotinamide metabolism
Organism: Latilactobacillus sakei
10 reactions and 9 genes.
The model file names no subsystems; reactions are grouped by the subsystem or pathway that their identifiers have in BiGG, VMH, KEGG or MetaCyc, so a group may be only a fragment of its pathway.

1. N-Ribosylnicotinamide:orthophosphate ribosyltransferase, EC 2.4.2.1
   Phosphate + N-Ribosylnicotinamide <-> H+ + Nicotinamide + Ribose 1-phosphate  (cytosol)
   Genes: 1599__SBML_DOT(SBML_DOT__peg_._383

2. Nicotinamide amidohydrolase, EC 3.5.1.19, 3.5.1.4
   H2O + Nicotinamide -> NH3 + Niacin  (cytosol)
   Genes: 1599__SBML_DOT(SBML_DOT__peg_._990

3. Nicotinate D-ribonucleoside:orthophosphate ribosyltransferase, EC 2.4.2.1
   Phosphate + Nicotinate D-ribonucleoside <-> H+ + Niacin + Ribose 1-phosphate  (cytosol)
   Genes: 1599__SBML_DOT(SBML_DOT__peg_._383

4. Nicotinate D-ribonucleotide:diphosphate phosphoribosyltransferase, EC 2.4.2.11
   PPi + Nicotinate ribonucleotide <-> PRPP + Niacin  (cytosol)
   Genes: 1599__SBML_DOT(SBML_DOT__peg_._573

5. Nicotinate-nucleotide:pyrophosphate phosphoribosyltransferase (carboxylating), EC 2.4.2.19
   H+ + PRPP + Quinolinate -> CO2 + PPi + Nicotinate ribonucleotide  (cytosol)
   Genes: 1599__SBML_DOT(SBML_DOT__peg_._586

6. ATP:nicotinamide-nucleotide adenylyltransferase, EC 2.7.7.1, 2.7.7.18
   ATP + Nicotinate ribonucleotide <-> PPi + Deamido-NAD  (cytosol)
   Genes: 1599__SBML_DOT(SBML_DOT__peg_._1502 or 1599__SBML_DOT(SBML_DOT__peg_._1502

7. deamido-NAD+:ammonia ligase (AMP-forming), EC 6.3.1.5, 6.3.5.1
   ATP + NH3 + Deamido-NAD -> NAD + PPi + AMP + 2 H+  (cytosol)
   Genes: 1599__SBML_DOT(SBML_DOT__peg_._574

8. ATP:N-ribosylnicotinamide 5'-phosphotransferase, EC 2.7.1.22
   ATP + N-Ribosylnicotinamide <-> ADP + H+ + Nicotinamide ribonucleotide  (cytosol)
   Genes: 1599__SBML_DOT(SBML_DOT__peg_._747

9. ATP:nicotinamide-nucleotide adenylyltransferase, EC 2.7.7.1, 2.7.7.18
   ATP + Nicotinamide ribonucleotide <-> NAD + PPi  (cytosol)
   Genes: 1599__SBML_DOT(SBML_DOT__peg_._1502

10. ATP:NAD+ 2'-phosphotransferase, EC 2.7.1.23
   ATP + NAD <-> NADP + ADP + H+  (cytosol)
   Genes: 1599__SBML_DOT(SBML_DOT__peg_._1448